# Metabolic pathways - Cronobacter dublinensis (part 3 of 9)
KEGG pathway cdm01100
Organism: Cronobacter dublinensis (Prokaryotes > Bacteria > Enterobacteria > Cronobacter)
The steps and any description are KEGG's general ones. This genome's genes are matched to them by orthology.

## Riboflavin biosynthesis, plants and bacteria, GTP => riboflavin/FMN/FAD (module M00125, complete in this genome)
8) Riboflavin <=> FMN. ATP + Riboflavin <=> ADP + FMN (R00549, EC 2.7.1.26). Catalysed by riboflavin kinase / FMN adenylyltransferase: AFK67_03365.
9) FMN <=> FAD. ATP + FMN <=> Diphosphate + FAD (R00161, EC 2.7.7.2). Catalysed by riboflavin kinase / FMN adenylyltransferase: AFK67_03365.

## Menaquinone biosynthesis, chorismate (+ polyprenyl-PP) => menaquinol (module M00116, complete in this genome)
1) Chorismate <=> Isochorismate (R01717, EC 5.4.4.2). Catalysed by isochorismate synthase: AFK67_14890; menaquinone-specific isochorismate synthase: AFK67_14130.
2) Isochorismate <=> 2-Succinyl-5-enolpyruvyl-6-hydroxy-3-cyclohexene-1-carboxylate. Isochorismate + 2-Oxoglutarate <=> 2-Succinyl-5-enolpyruvyl-6-hydroxy-3-cyclohexene-1-carboxylate + CO2 (R08165, EC 2.2.1.9). Catalysed by 2-succinyl-5-enolpyruvyl-6-hydroxy-3-cyclohexene-1-carboxylate synthase: AFK67_14125.
3) 2-Succinyl-5-enolpyruvyl-6-hydroxy-3-cyclohexene-1-carboxylate <=> (1R,6R)-6-Hydroxy-2-succinylcyclohexa-2,4-diene-1-carboxylate. 2-Succinyl-5-enolpyruvyl-6-hydroxy-3-cyclohexene-1-carboxylate <=> (1R,6R)-6-Hydroxy-2-succinylcyclohexa-2,4-diene-1-carboxylate + Pyruvate (R08166, EC 4.2.99.20). Catalysed by 2-succinyl-6-hydroxy-2,4-cyclohexadiene-1-carboxylate synthase: AFK67_14120.
4) (1R,6R)-6-Hydroxy-2-succinylcyclohexa-2,4-diene-1-carboxylate <=> 2-Succinylbenzoate. 2-Succinylbenzoate + H2O <=> (1R,6R)-6-Hydroxy-2-succinylcyclohexa-2,4-diene-1-carboxylate (R04031, EC 4.2.1.113). Catalysed by o-succinylbenzoate synthase: AFK67_14110.
5) 2-Succinylbenzoate <=> 2-Succinylbenzoyl-CoA. ATP + 2-Succinylbenzoate + CoA <=> AMP + Diphosphate + 2-Succinylbenzoyl-CoA (R04030, EC 6.2.1.26). Catalysed by o-succinylbenzoate---CoA ligase: AFK67_14105.
6) 2-Succinylbenzoyl-CoA <=> 1,4-Dihydroxy-2-naphthoyl-CoA. 2-Succinylbenzoyl-CoA <=> 1,4-Dihydroxy-2-naphthoyl-CoA + H2O (R07263, EC 4.1.3.36). Catalysed by naphthoate synthase: AFK67_14115.
7) 1,4-Dihydroxy-2-naphthoyl-CoA <=> 1,4-Dihydroxy-2-naphthoate. 1,4-Dihydroxy-2-naphthoyl-CoA + H2O <=> 1,4-Dihydroxy-2-naphthoate + CoA (R07262, EC 3.1.2.28). Catalysed by 1,4-dihydroxy-2-naphthoyl-CoA hydrolase: AFK67_08685.
8) 1,4-Dihydroxy-2-naphthoate + all-trans-Polyprenyl diphosphate <=> Demethylmenaquinol. all-trans-Polyprenyl diphosphate + 1,4-Dihydroxy-2-naphthoate <=> Demethylmenaquinol + Diphosphate + CO2 (R10757, EC 2.5.1.74). Catalysed by 1,4-dihydroxy-2-naphthoate polyprenyltransferase: AFK67_00980.
9) Demethylmenaquinol <=> Menaquinol. Demethylmenaquinol + S-Adenosyl-L-methionine <=> Menaquinol + S-Adenosyl-L-homocysteine (R09736, EC 2.1.1.163). Catalysed by demethylmenaquinone methyltransferase / 2-methoxy-6-polyprenyl-1,4-benzoquinol methylase: ubiE (AFK67_01470).

## Ubiquinone biosynthesis, prokaryotes, chorismate (+ polyprenyl-PP) => ubiquinol (module M00117, complete in this genome)
1) Chorismate <=> 4-Hydroxybenzoate. 4-Hydroxybenzoate + Pyruvate <=> Chorismate (R01302, EC 4.1.3.40). Catalysed by chorismate lyase: ubiC (AFK67_18485).
2) 4-Hydroxybenzoate + all-trans-Polyprenyl diphosphate <=> 4-Hydroxy-3-polyprenylbenzoate. all-trans-Polyprenyl diphosphate + 4-Hydroxybenzoate <=> 4-Hydroxy-3-polyprenylbenzoate + Diphosphate (R05000, EC 2.5.1.39). Catalysed by 4-hydroxybenzoate polyprenyltransferase: ubiA (AFK67_18480).
3) 4-Hydroxy-3-polyprenylbenzoate <=> 2-Polyprenylphenol. 2-Polyprenylphenol + CO2 <=> 4-Hydroxy-3-polyprenylbenzoate (R04985, EC 4.1.1.98). Catalysed by 4-hydroxy-3-polyprenylbenzoate decarboxylase: AFK67_01515; flavin prenyltransferase: AFK67_14335, AFK67_16360.
4) 2-Polyprenylphenol <=> 2-Polyprenyl-6-hydroxyphenol. 2-Polyprenylphenol + NADPH + H+ + Oxygen <=> 2-Polyprenyl-6-hydroxyphenol + NADP+ + H2O (R08768, EC 1.14.13.240). Catalysed by 2-polyprenylphenol 6-hydroxylase: AFK67_16960.
5) 2-Polyprenyl-6-hydroxyphenol <=> 2-Polyprenyl-6-methoxyphenol. 2-Polyprenyl-6-hydroxyphenol + S-Adenosyl-L-methionine <=> 2-Polyprenyl-6-methoxyphenol + S-Adenosyl-L-homocysteine (R08769, EC 2.1.1.222). Catalysed by 2-polyprenyl-6-hydroxyphenyl methylase / 3-demethylubiquinone-9 3-methyltransferase: AFK67_14035.
6) 2-Polyprenyl-6-methoxyphenol <=> 2-Methoxy-6-all-trans-polyprenyl-1,4-benzoquinol. 2-Polyprenyl-6-methoxyphenol + Oxygen <=> 2-Methoxy-6-all-trans-polyprenyl-1,4-benzoquinol + H2O (R12658, EC 1.14.13.-). Catalysed by 2-octaprenyl-6-methoxyphenol hydroxylase: AFK67_16965.
7) 2-Methoxy-6-all-trans-polyprenyl-1,4-benzoquinol <=> 5-Methoxy-2-methyl-3-(all-trans-polyprenyl)benzene-1,4-diol. S-Adenosyl-L-methionine + 2-Methoxy-6-all-trans-polyprenyl-1,4-benzoquinol <=> S-Adenosyl-L-homocysteine + 5-Methoxy-2-methyl-3-(all-trans-polyprenyl)benzene-1,4-diol (R09737, EC 2.1.1.201). Catalysed by demethylmenaquinone methyltransferase / 2-methoxy-6-polyprenyl-1,4-benzoquinol methylase: ubiE.
8) 5-Methoxy-2-methyl-3-(all-trans-polyprenyl)benzene-1,4-diol <=> 3-Demethylubiquinol. 5-Methoxy-2-methyl-3-(all-trans-polyprenyl)benzene-1,4-diol + Reduced acceptor + Oxygen <=> 3-Demethylubiquinol + Acceptor + H2O (R12067, EC 1.14.99.60). Catalysed by 3-demethoxyubiquinol 3-hydroxylase: ubiF (AFK67_06090).
9) 3-Demethylubiquinol <=> Ubiquinol. S-Adenosyl-L-methionine + 3-Demethylubiquinol <=> S-Adenosyl-L-homocysteine + Ubiquinol (R12657, EC 2.1.1.64). Catalysed by 2-polyprenyl-6-hydroxyphenyl methylase / 3-demethylubiquinone-9 3-methyltransferase: AFK67_14035.

## C5 isoprenoid biosynthesis, non-mevalonate pathway (module M00096, complete in this genome)
1) D-Glyceraldehyde 3-phosphate + Pyruvate <=> 1-Deoxy-D-xylulose 5-phosphate. Pyruvate + D-Glyceraldehyde 3-phosphate <=> 1-Deoxy-D-xylulose 5-phosphate + CO2 (R05636, EC 2.2.1.7). Catalysed by 1-deoxy-D-xylulose-5-phosphate synthase: AFK67_04985.
2) 1-Deoxy-D-xylulose 5-phosphate <=> 2-C-Methyl-D-erythritol 4-phosphate. 2-C-Methyl-D-erythritol 4-phosphate + NADP+ <=> 1-Deoxy-D-xylulose 5-phosphate + NADPH + H+ (R05688, EC 1.1.1.267). Catalysed by 1-deoxy-D-xylulose-5-phosphate reductoisomerase: AFK67_04015.
3) 2-C-Methyl-D-erythritol 4-phosphate <=> 4-(Cytidine 5'-diphospho)-2-C-methyl-D-erythritol. 2-C-Methyl-D-erythritol 4-phosphate + CTP <=> 4-(Cytidine 5'-diphospho)-2-C-methyl-D-erythritol + Diphosphate (R05633, EC 2.7.7.60). Catalysed by 2-C-methyl-D-erythritol 4-phosphate cytidylyltransferase: AFK67_16420.
4) 4-(Cytidine 5'-diphospho)-2-C-methyl-D-erythritol <=> 2-Phospho-4-(cytidine 5'-diphospho)-2-C-methyl-D-erythritol. 4-(Cytidine 5'-diphospho)-2-C-methyl-D-erythritol + ATP <=> 2-Phospho-4-(cytidine 5'-diphospho)-2-C-methyl-D-erythritol + ADP (R05634, EC 2.7.1.148). Catalysed by 4-diphosphocytidyl-2-C-methyl-D-erythritol kinase: AFK67_11255.
5) 2-Phospho-4-(cytidine 5'-diphospho)-2-C-methyl-D-erythritol <=> 2-C-Methyl-D-erythritol 2,4-cyclodiphosphate. 2-Phospho-4-(cytidine 5'-diphospho)-2-C-methyl-D-erythritol <=> 2-C-Methyl-D-erythritol 2,4-cyclodiphosphate + CMP (R05637, EC 4.6.1.12). Catalysed by 2-C-methyl-D-erythritol 2,4-cyclodiphosphate synthase: ispF (AFK67_16415).
6) 2-C-Methyl-D-erythritol 2,4-cyclodiphosphate <=> 1-Hydroxy-2-methyl-2-butenyl 4-diphosphate. 2-C-Methyl-D-erythritol 2,4-cyclodiphosphate + 2 Reduced ferredoxin <=> 1-Hydroxy-2-methyl-2-butenyl 4-diphosphate + H2O + 2 Oxidized ferredoxin (R08689, EC 1.17.7.1). Catalysed by (E)-4-hydroxy-3-methylbut-2-enyl-diphosphate synthase: AFK67_15125. Alternatively: 1-Hydroxy-2-methyl-2-butenyl 4-diphosphate + H2O + Oxidized flavodoxin <=> 2-C-Methyl-D-erythritol 2,4-cyclodiphosphate + Reduced flavodoxin (R10859, EC 1.17.7.3). Catalysed by (E)-4-hydroxy-3-methylbut-2-enyl-diphosphate synthase: AFK67_15125.
7) 1-Hydroxy-2-methyl-2-butenyl 4-diphosphate <=> Isopentenyl diphosphate. 1-Hydroxy-2-methyl-2-butenyl 4-diphosphate + 2 Reduced ferredoxin + 2 H+ <=> Isopentenyl diphosphate + 2 Oxidized ferredoxin + H2O (R05884, EC 1.17.7.4). Catalysed by 4-hydroxy-3-methylbut-2-en-1-yl diphosphate reductase: ispH (AFK67_03385).
8) Isopentenyl diphosphate <=> Dimethylallyl diphosphate (R01123, EC 5.3.3.2). Catalysed by isopentenyl-diphosphate Delta-isomerase: AFK67_17380.

## Thiamine biosynthesis, prokaryotes, AIR (+ DXP/tyrosine) => TMP/TPP (module M00127, complete in this genome)
1) Sulfur-carrier protein <=> Adenylyl-[sulfur-carrier protein]. Sulfur-carrier protein + ATP <=> Adenylyl-[sulfur-carrier protein] + Diphosphate (R07459, EC 2.7.7.73). Catalysed by sulfur carrier protein ThiS adenylyltransferase: AFK67_01695.
2) Adenylyl-[sulfur-carrier protein] <=> Thiocarboxy-[sulfur-carrier protein]. [Enzyme]-S-sulfanylcysteine + Adenylyl-[sulfur-carrier protein] + Reduced acceptor <=> AMP + Thiocarboxy-[sulfur-carrier protein] + [Enzyme]-cysteine + Acceptor (R07461, EC 2.8.1.4). Catalysed by tRNA uracil 4-sulfurtransferase: AFK67_05000.
3) New starting compound: L-Tyrosine <=> Iminoglycine. L-Tyrosine + S-Adenosyl-L-methionine + Reduced acceptor <=> Iminoglycine + 4-Cresol + 5'-Deoxyadenosine + L-Methionine + Acceptor (R10246, EC 4.1.99.19). Catalysed by 2-iminoacetate synthase: thiH (AFK67_01680).
4) 1-Deoxy-D-xylulose 5-phosphate + Iminoglycine + Thiocarboxy-[sulfur-carrier protein] <=> 2-[(2R,5Z)-2-Carboxy-4-methylthiazol-5(2H)-ylidene]ethyl phosphate. 1-Deoxy-D-xylulose 5-phosphate + Iminoglycine + Thiocarboxy-[sulfur-carrier protein] <=> 2-[(2R,5Z)-2-Carboxy-4-methylthiazol-5(2H)-ylidene]ethyl phosphate + Sulfur-carrier protein + 2 H2O (R10247, EC 2.8.1.10). Catalysed by thiazole synthase: AFK67_01685.
5) 2-[(2R,5Z)-2-Carboxy-4-methylthiazol-5(2H)-ylidene]ethyl phosphate <=> 2-(2-Carboxy-4-methylthiazol-5-yl)ethyl phosphate. Reaction R09977. No gene is listed for this step.
6) New starting compound: Aminoimidazole ribotide <=> 4-Amino-2-methyl-5-(phosphooxymethyl)pyrimidine. Aminoimidazole ribotide + S-Adenosyl-L-methionine <=> 4-Amino-2-methyl-5-(phosphooxymethyl)pyrimidine + 5'-Deoxyadenosine + L-Methionine + Formate + CO (R03472, EC 4.1.99.17). Catalysed by phosphomethylpyrimidine synthase: AFK67_01705.
7) 4-Amino-2-methyl-5-(phosphooxymethyl)pyrimidine <=> 4-Amino-5-hydroxymethyl-2-methylpyrimidine diphosphate. ATP + 4-Amino-2-methyl-5-(phosphooxymethyl)pyrimidine <=> ADP + 4-Amino-5-hydroxymethyl-2-methylpyrimidine diphosphate (R04509, EC 2.7.4.7). Catalysed by hydroxymethylpyrimidine/phosphomethylpyrimidine kinase: AFK67_13385.
8) 4-Amino-5-hydroxymethyl-2-methylpyrimidine diphosphate + 2-(2-Carboxy-4-methylthiazol-5-yl)ethyl phosphate <=> Thiamin monophosphate. 4-Amino-5-hydroxymethyl-2-methylpyrimidine diphosphate + 2-(2-Carboxy-4-methylthiazol-5-yl)ethyl phosphate <=> Thiamin monophosphate + Diphosphate + CO2 (R10712, EC 2.5.1.3). Catalysed by thiamine-phosphate pyrophosphorylase: AFK67_01700.
9) Thiamin monophosphate <=> Thiamin diphosphate. ATP + Thiamin monophosphate <=> ADP + Thiamin diphosphate (R00617, EC 2.7.4.16). Catalysed by thiamine-monophosphate kinase: AFK67_04970.

## Deoxyribonucleotide biosynthesis, ADP/GDP/CDP/UDP => dATP/dGTP/dCTP/dUTP (module M00053, complete in this genome)
1) ADP <=> dADP. dADP + Thioredoxin disulfide + H2O <=> Thioredoxin + ADP (R02017, EC 1.17.4.1). Catalysed by ribonucleoside-diphosphate reductase alpha chain: AFK67_14040, AFK67_16180; ribonucleoside-diphosphate reductase beta chain: AFK67_14045, AFK67_16185.
2) dADP <=> dATP. ATP + dADP <=> ADP + dATP (R01137, EC 2.7.4.6). Catalysed by nucleoside-diphosphate kinase: AFK67_15140.
3) New starting compound: GDP <=> dGDP. dGDP + Thioredoxin disulfide + H2O <=> GDP + Thioredoxin (R02019, EC 1.17.4.1). Catalysed by ribonucleoside-diphosphate reductase alpha chain: AFK67_14040, AFK67_16180; ribonucleoside-diphosphate reductase beta chain: AFK67_14045, AFK67_16185.
4) dGDP <=> dGTP. ATP + dGDP <=> ADP + dGTP (R01857, EC 2.7.4.6). Catalysed by nucleoside-diphosphate kinase: AFK67_15140.
5) New starting compound: CDP <=> dCDP. dCDP + Thioredoxin disulfide + H2O <=> Thioredoxin + CDP (R02024, EC 1.17.4.1). Catalysed by ribonucleoside-diphosphate reductase alpha chain: AFK67_14040, AFK67_16180; ribonucleoside-diphosphate reductase beta chain: AFK67_14045, AFK67_16185.
6) dCDP <=> dCTP. ATP + dCDP <=> ADP + dCTP (R02326, EC 2.7.4.6). Catalysed by nucleoside-diphosphate kinase: AFK67_15140.
7) New starting compound: UDP <=> dUDP. dUDP + Thioredoxin disulfide + H2O <=> Thioredoxin + UDP (R02018, EC 1.17.4.1). Catalysed by ribonucleoside-diphosphate reductase alpha chain: AFK67_14040, AFK67_16180; ribonucleoside-diphosphate reductase beta chain: AFK67_14045, AFK67_16185.
8) dUDP <=> dUTP. ATP + dUDP <=> ADP + dUTP (R02331, EC 2.7.4.6). Catalysed by nucleoside-diphosphate kinase: AFK67_15140.

## Gluconeogenesis, oxaloacetate => fructose-6P (module M00003, complete in this genome)
1) Oxaloacetate <=> Phosphoenolpyruvate. ATP + Oxaloacetate <=> ADP + Phosphoenolpyruvate + CO2 (R00341, EC 4.1.1.49). Catalysed by phosphoenolpyruvate carboxykinase (ATP): AFK67_19155.
2) Phosphoenolpyruvate <=> 2-Phospho-D-glycerate. Reaction R00658 (eno), as in step 9 of module M00001.
3) 2-Phospho-D-glycerate <=> 3-Phospho-D-glycerate. Reaction R01518 (gpmA, AFK67_20145, AFK67_03225), as in step 8 of module M00001.
4) 3-Phospho-D-glycerate <=> 3-Phospho-D-glyceroyl phosphate. Reaction R01512 (AFK67_17025), as in step 7 of module M00001.
5) 3-Phospho-D-glyceroyl phosphate <=> D-Glyceraldehyde 3-phosphate. Reaction R01061 (AFK67_04435, AFK67_08355), as in step 6 of module M00001.
6) D-Glyceraldehyde 3-phosphate <=> Glycerone phosphate. Reaction R01015 (AFK67_00740), as in step 5 of module M00001.
7) Glycerone phosphate + D-Glyceraldehyde 3-phosphate <=> D-Fructose 1,6-bisphosphate. Reaction R01068 (AFK67_17020, AFK67_13380), as in step 4 of module M00001.
8) D-Fructose 1,6-bisphosphate <=> D-Fructose 6-phosphate. D-Fructose 1,6-bisphosphate + H2O <=> D-Fructose 6-phosphate + Orthophosphate (R00762, EC 3.1.3.11). Catalysed by fructose-1,6-bisphosphatase II: AFK67_00760; fructose-1,6-bisphosphatase I: AFK67_17770.

## Siroheme biosynthesis, glutamyl-tRNA => siroheme (module M00846, complete in this genome)
1) L-Glutamyl-tRNA(Glu) <=> (S)-4-Amino-5-oxopentanoate. Reaction R04109 (hemA), as in step 2 of module M00121.
2) (S)-4-Amino-5-oxopentanoate <=> 5-Aminolevulinate. Reaction R02272 (AFK67_03935), as in step 3 of module M00121.
3) 5-Aminolevulinate <=> Porphobilinogen. Reaction R00036 (AFK67_04735), as in step 4 of module M00121.
4) Porphobilinogen <=> Hydroxymethylbilane. Reaction R00084 (hemC), as in step 5 of module M00121.
5) Hydroxymethylbilane <=> Uroporphyrinogen III. Reaction R03165 (hemD), as in step 6 of module M00121.
6) Uroporphyrinogen III <=> Precorrin 2. 2 S-Adenosyl-L-methionine + Uroporphyrinogen III <=> 2 S-Adenosyl-L-homocysteine + Precorrin 2 (R03194, EC 2.1.1.107). Catalysed by uroporphyrin-III C-methyltransferase / precorrin-2 dehydrogenase / sirohydrochlorin ferrochelatase: AFK67_16450, cysG (AFK67_19030); uroporphyrin-III C-methyltransferase: AFK67_01330.
7) Precorrin 2 <=> Sirohydrochlorin. Precorrin 2 + NAD+ <=> Sirohydrochlorin + NADH + H+ (R03947, EC 1.3.1.76). Catalysed by uroporphyrin-III C-methyltransferase / precorrin-2 dehydrogenase / sirohydrochlorin ferrochelatase: AFK67_16450, cysG.
8) Sirohydrochlorin <=> Siroheme. Siroheme + 2 H+ <=> Fe2+ + Sirohydrochlorin (R02864, EC 4.99.1.4). Catalysed by uroporphyrin-III C-methyltransferase / precorrin-2 dehydrogenase / sirohydrochlorin ferrochelatase: AFK67_16450, cysG.

## Ubiquinone biosynthesis, O2-independent, prokaryotes, chorismate (+ polyprenyl-PP) => ubiquinol (module M00989, complete in this genome)
1) Chorismate <=> 4-Hydroxybenzoate. Reaction R01302 (ubiC), as in step 1 of module M00117.
2) 4-Hydroxybenzoate + all-trans-Polyprenyl diphosphate <=> 4-Hydroxy-3-polyprenylbenzoate. Reaction R05000 (ubiA), as in step 2 of module M00117.
3) 4-Hydroxy-3-polyprenylbenzoate <=> 2-Polyprenylphenol. Reaction R04985 (AFK67_01515, AFK67_14335, AFK67_16360), as in step 3 of module M00117.
4) 2-Polyprenylphenol <=> 2-Polyprenyl-6-hydroxyphenol. 2-Polyprenylphenol + Prephenate + Acceptor <=> 2-Polyprenyl-6-hydroxyphenol + Phenylpyruvate + CO2 + Reduced acceptor (R13439, EC 1.97.1.15). Catalysed by 2-(all-trans-polyprenyl)phenol 6-hydroxylase (prephenate) UbiU: AFK67_02330; 2-(all-trans-polyprenyl)phenol 6-hydroxylase (prephenate) UbiV: AFK67_02325.
5) 2-Polyprenyl-6-hydroxyphenol <=> 2-Polyprenyl-6-methoxyphenol. Reaction R08769 (AFK67_14035), as in step 5 of module M00117.
6) 2-Polyprenyl-6-methoxyphenol <=> 2-Methoxy-6-all-trans-polyprenyl-1,4-benzoquinol. 2-Polyprenyl-6-methoxyphenol + Prephenate + Acceptor <=> 2-Methoxy-6-all-trans-polyprenyl-1,4-benzoquinol + Phenylpyruvate + CO2 + Reduced acceptor (R13440, EC 1.97.1.15). Catalysed by 2-(all-trans-polyprenyl)phenol 6-hydroxylase (prephenate) UbiU: AFK67_02330; 2-(all-trans-polyprenyl)phenol 6-hydroxylase (prephenate) UbiV: AFK67_02325.
7) 2-Methoxy-6-all-trans-polyprenyl-1,4-benzoquinol <=> 5-Methoxy-2-methyl-3-(all-trans-polyprenyl)benzene-1,4-diol. Reaction R09737 (ubiE), as in step 7 of module M00117.
8) 5-Methoxy-2-methyl-3-(all-trans-polyprenyl)benzene-1,4-diol <=> 3-Demethylubiquinol. 5-Methoxy-2-methyl-3-(all-trans-polyprenyl)benzene-1,4-diol + Prephenate + Acceptor <=> 3-Demethylubiquinol + Phenylpyruvate + CO2 + Reduced acceptor (R13441, EC 1.97.1.15). Catalysed by 2-(all-trans-polyprenyl)phenol 6-hydroxylase (prephenate) UbiU: AFK67_02330; 2-(all-trans-polyprenyl)phenol 6-hydroxylase (prephenate) UbiV: AFK67_02325.
9) 3-Demethylubiquinol <=> Ubiquinol. Reaction R12657 (AFK67_14035), as in step 9 of module M00117.

## PreQ1 biosynthesis, GTP => 7-Aminomethyl-7-deazaguanine (module M00988, complete in this genome)
1) GTP <=> Formamidopyrimidine nucleoside triphosphate. Reaction R00428 (folE), as in step 1 of module M00126.
2) Formamidopyrimidine nucleoside triphosphate <=> 2,5-Diaminopyrimidine nucleoside triphosphate. Reaction R05046 (folE), as in step 2 of module M00126.
3) 2,5-Diaminopyrimidine nucleoside triphosphate <=> 2,5-Diamino-6-(5'-triphosphoryl-3',4'-trihydroxy-2'-oxopentyl)-amino-4-oxopyrimidine. Reaction R05048 (folE), as in step 3 of module M00126.
4) 2,5-Diamino-6-(5'-triphosphoryl-3',4'-trihydroxy-2'-oxopentyl)-amino-4-oxopyrimidine <=> 7,8-Dihydroneopterin 3'-triphosphate. Reaction R04639 (folE), as in step 4 of module M00126.
5) 7,8-Dihydroneopterin 3'-triphosphate <=> 6-Carboxy-5,6,7,8-tetrahydropterin. 7,8-Dihydroneopterin 3'-triphosphate + H2O <=> 6-Carboxy-5,6,7,8-tetrahydropterin + Acetaldehyde + Triphosphate (R09959, EC 4.1.2.50). Catalysed by 6-pyruvoyltetrahydropterin/6-carboxytetrahydropterin synthase: AFK67_16475.
6) 6-Carboxy-5,6,7,8-tetrahydropterin <=> 7-Carboxy-7-carbaguanine. 6-Carboxy-5,6,7,8-tetrahydropterin <=> 7-Carboxy-7-carbaguanine + Ammonia (R10002, EC 4.3.99.3). Catalysed by 7-carboxy-7-deazaguanine synthase: AFK67_16480.
7) 7-Carboxy-7-carbaguanine <=> 7-Cyano-7-carbaguanine. 2 ATP + Ammonia + 7-Carboxy-7-carbaguanine <=> 2 AMP + 2 Diphosphate + 7-Cyano-7-carbaguanine (R09978, EC 6.3.4.20). Catalysed by 7-cyano-7-deazaguanine synthase: AFK67_05120.
8) 7-Cyano-7-carbaguanine <=> 7-Aminomethyl-7-carbaguanine. 7-Aminomethyl-7-carbaguanine + 2 NADP+ <=> 7-Cyano-7-carbaguanine + 2 NADPH + 2 H+ (R07605, EC 1.7.1.13). Catalysed by 7-cyano-7-deazaguanine reductase: queF (AFK67_16565).

## Shikimate pathway, phosphoenolpyruvate + erythrose-4P => chorismate (module M00022, complete in this genome)
1) Phosphoenolpyruvate + D-Erythrose 4-phosphate <=> 2-Dehydro-3-deoxy-D-arabino-heptonate 7-phosphate. Phosphoenolpyruvate + D-Erythrose 4-phosphate + H2O <=> 2-Dehydro-3-deoxy-D-arabino-heptonate 7-phosphate + Orthophosphate (R01826, EC 2.5.1.54). Catalysed by 3-deoxy-7-phosphoheptulonate synthase: AFK67_06450, AFK67_08650, AFK67_15550.
2) 2-Dehydro-3-deoxy-D-arabino-heptonate 7-phosphate <=> 3-Dehydroquinate. 2-Dehydro-3-deoxy-D-arabino-heptonate 7-phosphate <=> 3-Dehydroquinate + Orthophosphate (R03083, EC 4.2.3.4). Catalysed by 3-dehydroquinate synthase: aroB (AFK67_19085).
3) 3-Dehydroquinate <=> 3-Dehydroshikimate. 3-Dehydroquinate <=> 3-Dehydroshikimate + H2O (R03084, EC 4.2.1.10). Catalysed by 3-dehydroquinate dehydratase II: AFK67_01880.
4) 3-Dehydroshikimate <=> Shikimate. Shikimate + NADP+ <=> 3-Dehydroshikimate + NADPH + H+ (R02413, EC 1.1.1.25). Catalysed by shikimate dehydrogenase: AFK67_18660.
5) Shikimate <=> Shikimate 3-phosphate. ATP + Shikimate <=> ADP + Shikimate 3-phosphate (R02412, EC 2.7.1.71). Catalysed by shikimate kinase: AFK67_04835, aroK (AFK67_19090).
6) Shikimate 3-phosphate <=> 5-O-(1-Carboxyvinyl)-3-phosphoshikimate. Phosphoenolpyruvate + Shikimate 3-phosphate <=> Orthophosphate + 5-O-(1-Carboxyvinyl)-3-phosphoshikimate (R03460, EC 2.5.1.19). Catalysed by 3-phosphoshikimate 1-carboxyvinyltransferase: AFK67_07210.
7) 5-O-(1-Carboxyvinyl)-3-phosphoshikimate <=> Chorismate. 5-O-(1-Carboxyvinyl)-3-phosphoshikimate <=> Chorismate + Orthophosphate (R01714, EC 4.2.3.5). Catalysed by chorismate synthase: AFK67_14430.

## Pyridoxal phosphate biosynthesis, erythrose-4P => pyridoxal-P (module M00124, complete in this genome)
1) D-Erythrose 4-phosphate <=> 4-Phospho-D-erythronate. D-Erythrose 4-phosphate + NAD+ + H2O <=> 4-Phospho-D-erythronate + NADH + H+ (R01825, EC 1.2.1.72). Catalysed by D-erythrose 4-phosphate dehydrogenase: gapA (AFK67_17030).
2) 4-Phospho-D-erythronate <=> 2-Oxo-3-hydroxy-4-phosphobutanoate. 4-Phospho-D-erythronate + NAD+ <=> 2-Oxo-3-hydroxy-4-phosphobutanoate + NADH + H+ (R04210, EC 1.1.1.290). Catalysed by erythronate-4-phosphate dehydrogenase: AFK67_14380.
3) 2-Oxo-3-hydroxy-4-phosphobutanoate <=> O-Phospho-4-hydroxy-L-threonine. O-Phospho-4-hydroxy-L-threonine + 2-Oxoglutarate <=> 2-Oxo-3-hydroxy-4-phosphobutanoate + L-Glutamate (R05085, EC 2.6.1.52). Catalysed by phosphoserine aminotransferase: AFK67_07205.
4) O-Phospho-4-hydroxy-L-threonine <=> 2-Amino-3-oxo-4-phosphonooxybutyrate. O-Phospho-4-hydroxy-L-threonine + NAD+ <=> 2-Amino-3-oxo-4-phosphonooxybutyrate + NADH + H+ (R05681, EC 1.1.1.262). Catalysed by 4-hydroxythreonine-4-phosphate dehydrogenase: pdxA (AFK67_03470).
5) 2-Amino-3-oxo-4-phosphonooxybutyrate <=> 3-Amino-2-oxopropyl phosphate. 2-Amino-3-oxo-4-phosphonooxybutyrate <=> 3-Amino-2-oxopropyl phosphate + CO2 (R07406, EC 1.1.1.262). Catalysed by 4-hydroxythreonine-4-phosphate dehydrogenase: pdxA.
6) 3-Amino-2-oxopropyl phosphate <=> Pyridoxine phosphate. 3-Amino-2-oxopropyl phosphate + 1-Deoxy-D-xylulose 5-phosphate <=> Pyridoxine phosphate + Orthophosphate + 2 H2O (R05838, EC 2.6.99.2). Catalysed by pyridoxine 5-phosphate synthase: AFK67_15350.
7) Pyridoxine phosphate <=> Pyridoxal phosphate. Pyridoxine phosphate + Oxygen <=> Hydrogen peroxide + Pyridoxal phosphate (R00278, EC 1.4.3.5). Catalysed by pyridoxamine 5'-phosphate oxidase: AFK67_09205.

## UDP-MurNAc biosynthesis, Fru-6P => UDP-MurNAc (module M00995, complete in this genome)
1) D-Fructose 6-phosphate <=> D-Glucosamine 6-phosphate. L-Glutamine + D-Fructose 6-phosphate <=> L-Glutamate + D-Glucosamine 6-phosphate (R00768, EC 2.6.1.16). Catalysed by glutamine---fructose-6-phosphate transaminase (isomerizing): AFK67_00070.
2) D-Glucosamine 6-phosphate <=> alpha-D-Glucosamine 1-phosphate. alpha-D-Glucosamine 1-phosphate <=> D-Glucosamine 6-phosphate (R02060, EC 5.4.2.10). Catalysed by phosphoglucosamine mutase: glmM (AFK67_02245).
3) alpha-D-Glucosamine 1-phosphate <=> N-Acetyl-alpha-D-glucosamine 1-phosphate. Acetyl-CoA + alpha-D-Glucosamine 1-phosphate <=> CoA + N-Acetyl-alpha-D-glucosamine 1-phosphate (R05332, EC 2.3.1.157). Catalysed by bifunctional UDP-N-acetylglucosamine pyrophosphorylase / glucosamine-1-phosphate N-acetyltransferase: glmU (AFK67_00065).
4) N-Acetyl-alpha-D-glucosamine 1-phosphate <=> UDP-N-acetyl-alpha-D-glucosamine. UTP + N-Acetyl-alpha-D-glucosamine 1-phosphate <=> Diphosphate + UDP-N-acetyl-alpha-D-glucosamine (R00416, EC 2.7.7.23). Catalysed by bifunctional UDP-N-acetylglucosamine pyrophosphorylase / glucosamine-1-phosphate N-acetyltransferase: glmU.
5) UDP-N-acetyl-alpha-D-glucosamine <=> UDP-N-acetyl-3-(1-carboxyvinyl)-D-glucosamine. Phosphoenolpyruvate + UDP-N-acetyl-alpha-D-glucosamine <=> UDP-N-acetyl-3-(1-carboxyvinyl)-D-glucosamine + Orthophosphate (R00660, EC 2.5.1.7). Catalysed by UDP-N-acetylglucosamine 1-carboxyvinyltransferase: AFK67_02170.
6) UDP-N-acetyl-3-(1-carboxyvinyl)-D-glucosamine <=> UDP-N-acetylmuramate. UDP-N-acetylmuramate + NAD+ <=> UDP-N-acetyl-3-(1-carboxyvinyl)-D-glucosamine + NADH + H+ (R03191, EC 1.3.1.98). Catalysed by UDP-N-acetylmuramate dehydrogenase: murB (AFK67_01580). Alternatively: UDP-N-acetylmuramate + NADP+ <=> UDP-N-acetyl-3-(1-carboxyvinyl)-D-glucosamine + NADPH + H+ (R03192, EC 1.3.1.98). Catalysed by UDP-N-acetylmuramate dehydrogenase: murB.

## Tryptophan biosynthesis, chorismate => tryptophan (module M00023, complete in this genome)
1) Chorismate <=> Anthranilate. Chorismate + Ammonia <=> Anthranilate + Pyruvate + H2O (R00985, EC 4.1.3.27). Catalysed by anthranilate synthase component I: AFK67_10925; anthranilate synthase/phosphoribosyltransferase: AFK67_10930. Alternatively: Chorismate + L-Glutamine <=> Anthranilate + Pyruvate + L-Glutamate (R00986, EC 4.1.3.27). Catalysed by anthranilate synthase component I: AFK67_10925; anthranilate synthase/phosphoribosyltransferase: AFK67_10930.
2) Anthranilate <=> N-(5-Phospho-D-ribosyl)anthranilate. N-(5-Phospho-D-ribosyl)anthranilate + Diphosphate <=> Anthranilate + 5-Phospho-alpha-D-ribose 1-diphosphate (R01073, EC 2.4.2.18). Catalysed by anthranilate synthase/phosphoribosyltransferase: AFK67_10930.
3) N-(5-Phospho-D-ribosyl)anthranilate <=> 1-(2-Carboxyphenylamino)-1-deoxy-D-ribulose 5-phosphate (R03509, EC 5.3.1.24). Catalysed by indole-3-glycerol phosphate synthase / phosphoribosylanthranilate isomerase: AFK67_10935.
4) 1-(2-Carboxyphenylamino)-1-deoxy-D-ribulose 5-phosphate <=> Indoleglycerol phosphate. 1-(2-Carboxyphenylamino)-1-deoxy-D-ribulose 5-phosphate <=> Indoleglycerol phosphate + CO2 + H2O (R03508, EC 4.1.1.48). Catalysed by indole-3-glycerol phosphate synthase / phosphoribosylanthranilate isomerase: AFK67_10935.
5) Indoleglycerol phosphate <=> L-Tryptophan. L-Serine + Indoleglycerol phosphate <=> L-Tryptophan + D-Glyceraldehyde 3-phosphate + H2O (R02722, EC 4.2.1.20). Catalysed by tryptophan synthase alpha chain: AFK67_10945; tryptophan synthase beta chain: AFK67_10940.

## De novo pyrimidine biosynthesis, glutamine (+ PRPP) => UMP (module M00051, complete in this genome)
1) L-Glutamine <=> Carbamoyl phosphate. 2 ATP + L-Glutamine + HCO3- + H2O <=> 2 ADP + Orthophosphate + L-Glutamate + Carbamoyl phosphate (R00575, EC 6.3.5.5). Catalysed by carbamoyl-phosphate synthase large subunit: carB (AFK67_03415); carbamoyl-phosphate synthase small subunit: AFK67_03410.
2) Carbamoyl phosphate <=> N-Carbamoyl-L-aspartate. Carbamoyl phosphate + L-Aspartate <=> Orthophosphate + N-Carbamoyl-L-aspartate (R01397, EC 2.1.3.2). Catalysed by aspartate carbamoyltransferase catalytic subunit: AFK67_02590; aspartate carbamoyltransferase regulatory subunit: AFK67_02585.
3) N-Carbamoyl-L-aspartate <=> (S)-Dihydroorotate. (S)-Dihydroorotate + H2O <=> N-Carbamoyl-L-aspartate (R01993, EC 3.5.2.3). Catalysed by dihydroorotase: AFK67_07805, AFK67_17715.
4) (S)-Dihydroorotate <=> Orotate. (S)-Dihydroorotate + Quinone <=> Orotate + Hydroquinone (R01868, EC 1.3.5.2). Catalysed by dihydroorotate dehydrogenase: AFK67_07370.
5) Orotate + 5-Phospho-alpha-D-ribose 1-diphosphate <=> Orotidine 5'-phosphate. Orotidine 5'-phosphate + Diphosphate <=> Orotate + 5-Phospho-alpha-D-ribose 1-diphosphate (R01870, EC 2.4.2.10). Catalysed by orotate phosphoribosyltransferase: pyrE (AFK67_20275).
6) Orotidine 5'-phosphate <=> UMP. Orotidine 5'-phosphate <=> UMP + CO2 (R00965, EC 4.1.1.23). Catalysed by orotidine-5'-phosphate decarboxylase: AFK67_10845.

## Glyoxylate cycle (module M00012, complete in this genome)
1) Acetyl-CoA + Oxaloacetate <=> Citrate. Reaction R00351 (gltA), as in step 1 of module M00009.
2) Citrate <=> cis-Aconitate. Reaction R01325 (AFK67_10870, AFK67_03785), as in step 2 of module M00009.
3) cis-Aconitate <=> Isocitrate. Reaction R01900 (AFK67_10870, AFK67_03785), as in step 2 of module M00009.
4) Isocitrate <=> Glyoxylate. Isocitrate <=> Succinate + Glyoxylate (R00479, EC 4.1.3.1). Catalysed by isocitrate/methylisocitrate lyase: AFK67_18610.
5) Acetyl-CoA + Glyoxylate <=> (S)-Malate. (S)-Malate + CoA <=> Acetyl-CoA + H2O + Glyoxylate (R00472, EC 2.3.3.9). Catalysed by malate synthase: AFK67_18615.
6) (S)-Malate <=> Oxaloacetate. Reaction R00342 (AFK67_01985), as in step 10 of module M00009.

## Lycopene biosynthesis, geranylgeranyl-PP => lycopene (module M00097, complete in this genome)
1) Geranylgeranyl diphosphate <=> Prephytoene diphosphate. 2 Geranylgeranyl diphosphate <=> Diphosphate + Prephytoene diphosphate (R02065, EC 2.5.1.32). Catalysed by 15-cis-phytoene synthase: AFK67_17400.
2) Prephytoene diphosphate <=> 15-cis-Phytoene. Prephytoene diphosphate <=> Diphosphate + 15-cis-Phytoene (R04218, EC 2.5.1.32). Catalysed by 15-cis-phytoene synthase: AFK67_17400.
3) 15-cis-Phytoene <=> 15,9'-dicis-Phytofluene. Reaction R09653. No gene is listed for this step.
4) 15,9'-dicis-Phytofluene <=> 9,15,9'-tricis-zeta-Carotene. Reaction R09654. No gene is listed for this step.
5) 9,15,9'-tricis-zeta-Carotene <=> 9,9'-dicis-zeta-Carotene. Reaction R09655. No gene is listed for this step.
6) 9,9'-dicis-zeta-Carotene <=> 7,9,9'-tricis-Neurosporene. Reaction R09656. No gene is listed for this step.
7) 7,9,9'-tricis-Neurosporene <=> 7,9,7',9'-tetracis-Lycopene. Reaction R09658. No gene is listed for this step.
8) 7,9,7',9'-tetracis-Lycopene <=> Lycopene. Reaction R07512. No gene is listed for this step.
9) From the product of step 2: 15-cis-Phytoene <=> all-trans-Phytofluene. 15-cis-Phytoene + Acceptor <=> all-trans-Phytofluene + Reduced acceptor (R09692, EC 1.3.99.28, 1.3.99.29, 1.3.99.31). Catalysed by phytoene desaturase: AFK67_17395.
